filtered-Reactions.tbl (DriesClose/Validation-PaRMMoSaHN): phosphatidylcholine biosynthesis II
Organism: an organism or community that the file does not name
7 reactions and 2 genes.

1. CDP-choline:1,2-diacyl-sn-glycerol cholinephosphotransferase, EC 2.7.8.2, 2.7.8.16
   CDPcholine + 1,2-Diacyl-sn-glycerol => H+ + CMP + Lecithin  (cytosol)
   Genes: EABAIN_09780

2. CDP-choline:1-alkyl-2-acetylglycerol cholinephosphotransferase, EC 2.7.8.2, 2.7.8.16
   CDPcholine + 1-Alkyl-2-acetyl-sn-glycerol <=> H+ + CMP + 2-Acetyl-1-alkyl-sn-glycero-3-phosphocholine  (cytosol)
   Genes: EABAIN_09780

3. CMP-N-trimethyl-2-aminoethylphosphonate:1,2-diacylglycerol cholinephosphotransferase, EC 2.7.8.2, 2.7.8.16
   1,2-Diacyl-sn-glycerol + CMP-2-trimethylaminoethylphosphonate <=> H+ + CMP + Diacylglyceryl-2-trimethylaminoethylphosphonate  (cytosol)
   Genes: EABAIN_09780

4. rxn07266, EC 2.7.8.2, 2.7.8.16
   CDPcholine + 1-Alkyl-2-acylglycerol <=> H+ + CMP + 1-Radyl-2-acyl-sn-glycero-3-phosphocholine  (cytosol)
   Genes: EABAIN_09780

5. S-Adenosyl-L-methionine:ethanolamine-phosphate N-methyltransferase, EC 2.1.1.103
   S-Adenosyl-L-methionine + Phosphoethanolamine <=> H+ + S-Adenosyl-homocysteine + N-Methylethanolamine phosphate  (cytosol)
   Genes: EABAIN_05290

6. S-Adenosyl-L-methionine:phosphodimethylethanolamine N-methyltransferase, EC 2.1.1.103
   H+ + S-Adenosyl-homocysteine + Phosphocholine => S-Adenosyl-L-methionine + Phosphodimethylethanolamine  (cytosol)
   Genes: EABAIN_05290

7. S-Adenosyl-L-methionine:methylethanolamine phosphate N-methyltransferase, EC 2.1.1.103
   S-Adenosyl-L-methionine + N-Methylethanolamine phosphate => H+ + S-Adenosyl-homocysteine + Phosphodimethylethanolamine  (cytosol)
   Genes: EABAIN_05290